Cardiolipin Biosynthesis CL(i-13:0/i-14:0/i-16:0/i-24:0) (SMP0057736, PW058661)

Organism: Homo sapiens
Category: Disease

Description
Cardiolipin (CL) is an important component of the inner mitochondrial membrane where it constitutes about 20% of the total lipid composition. It is essential for the optimal function of numerous enzymes that are involved in mitochondrial energy metabolism. (Wikipedia) Cardiolipin biosynthesis occurs mainly in the mitochondria, but there also exists an alternative synthesis route for CDP-diacylglycerol that takes place in the endoplasmic reticulum. This second route may supplement this pathway. All membrane-localized enzymes are coloured dark green in the image. First, dihydroxyacetone phosphate (or glycerone phosphate) from glycolysis is used by the cytosolic enzyme glycerol-3-phosphate dehydrogenase [NAD(+)] to synthesize sn-glycerol 3-phosphate. Second, the mitochondrial outer membrane enzyme glycerol-3-phosphate acyltransferase esterifies an acyl-group to the sn-1 position of sn-glycerol 3-phosphate to form 1-acyl-sn-glycerol 3-phosphate (lysophosphatidic acid or LPA). Third, the enzyme 1-acyl-sn-glycerol-3-phosphate acyltransferase converts LPA into phosphatidic acid (PA or 1,2-diacyl-sn-glycerol 3-phosphate) by esterifying an acyl-group to the sn-2 position of the glycerol backbone. PA is then transferred to the inner mitochondrial membrane to continue cardiolipin synthesis. Fourth, magnesium-dependent phosphatidate cytidylyltransferase catalyzes the conversion of PA into CDP-diacylglycerol. Fifth, CDP-diacylglycerol--glycerol-3-phosphate 3-phosphatidyltransferase synthesizes phosphatidylglycerophosphate (PGP). Sixth, phosphatidylglycerophosphatase and protein-tyrosine phosphatase dephosphorylates PGP to form phosphatidylglycerol (PG). Last, cardiolipin synthase catalyzes the synthesis of cardiolipin by transferring a phosphatidyl group from a second CDP-diacylglycerol to PG. It requires a divalent metal cation cofactor. Newly synthesized cardiolipins undergo remodeling, a process carried out by the enzyme tafazzin. A mutated tafazzin gene disrupts this post-synthetic remodeling and causes Barth syndrome (BTHS), an X-linked human disease (PMID: 16973164). BTHS patients seem to lack acyl specificity and consequently, many potential cardiolipin species can exist (PMID: 16226238).

Steps
1. NADH + Dihydroxyacetone phosphate + Hydrogen Ion => NAD + Glycerol 3-phosphate; enzyme: Glycerol-3-phosphate dehydrogenase [NAD(+)], cytoplasmic (GPD1)
2. Isotridecanoyl-CoA + Glycerol 3-phosphate => Coenzyme A + LPA(i-13:0/0:0); enzyme: Glycerol-3-phosphate acyltransferase 1, mitochondrial (GPAM)
3. LPA(i-13:0/0:0) + Isotetradecanoyl-CoA => Coenzyme A + PA(i-13:0/i-14:0); enzyme: 1-acyl-sn-glycerol-3-phosphate acyltransferase epsilon (AGPAT5)
4. Cytidine triphosphate + PA(i-13:0/i-14:0) => CDP-DG(i-13:0/i-14:0) + Pyrophosphate; enzyme: Phosphatidate cytidylyltransferase 2 (CDS2); EC 2.7.7.41
5. CDP-DG(i-13:0/i-14:0) + Glycerol 3-phosphate => Cytidine monophosphate + PGP(i-13:0/i-14:0); enzyme: CDP-diacylglycerol--glycerol-3-phosphate 3-phosphatidyltransferase, mitochondrial (PGS1); EC 2.7.8.5
6. Water + PGP(i-13:0/i-14:0) => Phosphate + PG(i-13:0/i-14:0); enzyme: Phosphatidylglycerophosphatase and protein-tyrosine phosphatase 1 (PTPMT1)
7. CDP-DG(i-16:0/i-24:0) + PG(i-13:0/i-14:0) => Cytidine monophosphate + CL(i-13:0/i-14:0/i-16:0/i-24:0); enzyme: Cardiolipin synthase (CRLS1)

Linked pathways
Glycolysis via Dihydroxyacetone phosphate

Proteins
Phosphatidate cytidylyltransferase 2 (CDS2, O95674); Cardiolipin synthase (CRLS1, Q9UJA2); CDP-diacylglycerol--glycerol-3-phosphate 3-phosphatidyltransferase, mitochondrial (PGS1, Q32NB8); Glycerol-3-phosphate acyltransferase 1, mitochondrial (GPAM, Q9HCL2); Glycerol-3-phosphate dehydrogenase [NAD(+)], cytoplasmic (GPD1, P21695); Phosphatidylglycerophosphatase and protein-tyrosine phosphatase 1 (PTPMT1, Q8WUK0); 1-acyl-sn-glycerol-3-phosphate acyltransferase epsilon (AGPAT5, Q9NUQ2)

Metabolites
CDP-DG(i-13:0/i-14:0); CDP-DG(i-16:0/i-24:0); CL(i-13:0/i-14:0/i-16:0/i-24:0); Coenzyme A; Cytidine monophosphate; Cytidine triphosphate; Dihydroxyacetone phosphate; Glycerol 3-phosphate; Hydrogen Ion; Isotetradecanoyl-CoA; Isotridecanoyl-CoA; LPA(i-13:0/0:0); NAD; NADH; PA(i-13:0/i-14:0); PG(i-13:0/i-14:0); PGP(i-13:0/i-14:0); Phosphate; Pyrophosphate; Water

References
PMID 16678169, PMID 21173190, PMID 22409430, PMID 18238778, PMID 16460752, PMID 24549054, PMID 7772607, PMID 14702039, PMID 17974005